Biosynthesis of cofactors - Streptomyces alboniger (part 1 of 2)
KEGG pathway salw01240
Organism: Streptomyces alboniger (Prokaryotes > Bacteria > Actinomycetota > Streptomyces)
Genes are placed on KEGG's reference pathway by orthology. The organism may not use every step.
Class: Pathway map

Cobalamin biosynthesis, cobyrinate a,c-diamide => cobalamin (module M00122, complete in this genome):
Step 1: Cob(II)yrinate a,c diamide => Adenosyl cobyrinate a,c diamide. 2 ATP + 2 Cob(II)yrinate a,c diamide + [Reduced NADPH---hemoprotein reductase] <=> 2 Triphosphate + 2 Adenosyl cobyrinate a,c diamide + [Oxidized NADPH---hemoprotein reductase] (R12184, EC 2.5.1.17). Catalysed by cob(I)alamin adenosyltransferase: CP975_24570; cob(I)alamin adenosyltransferase: cobO (CP975_07820).
Step 2: Adenosyl cobyrinate a,c diamide => Adenosyl cobyrinate hexaamide. Adenosyl cobyrinate a,c diamide + 4 L-Glutamine + 4 ATP + 4 H2O <=> Adenosyl cobyrinate hexaamide + 4 L-Glutamate + 4 Orthophosphate + 4 ADP (R05225, EC 6.3.5.10). Catalysed by adenosylcobyric acid synthase: CP975_07810.
Step 3: Adenosyl cobyrinate hexaamide => Adenosyl cobinamide. ATP + Adenosyl cobyrinate hexaamide + (R)-1-Aminopropan-2-ol <=> ADP + Orthophosphate + Adenosyl cobinamide (R07302, EC 6.3.1.10). Catalysed by adenosylcobinamide-phosphate synthase: CP975_07805.
Step 4: Adenosyl cobinamide => Adenosyl cobinamide phosphate. Adenosyl cobinamide + ATP <=> Adenosyl cobinamide phosphate + ADP (R05221, EC 2.7.1.156). Catalysed by adenosylcobinamide kinase / adenosylcobinamide-phosphate guanylyltransferase: CP975_09555. Alternatively: Adenosyl cobinamide + GTP <=> Adenosyl cobinamide phosphate + GDP (R06558, EC 2.7.1.156). Catalysed by adenosylcobinamide kinase / adenosylcobinamide-phosphate guanylyltransferase: CP975_09555.
  Alternative to steps 3-4: Adenosyl cobyrinate hexaamide => Adenosyl cobinamide phosphate. Adenosyl cobyrinate hexaamide + D-1-Aminopropan-2-ol O-phosphate + ATP <=> Adenosyl cobinamide phosphate + ADP + Orthophosphate (R06529, EC 6.3.1.10). Catalysed by adenosylcobinamide-phosphate synthase: CP975_07805.
Step 5: Adenosyl cobinamide phosphate => Adenosine-GDP-cobinamide. Adenosyl cobinamide phosphate + GTP <=> Adenosine-GDP-cobinamide + Diphosphate (R05222, EC 2.7.7.62). Catalysed by adenosylcobinamide kinase / adenosylcobinamide-phosphate guanylyltransferase: CP975_09555.
Step 6: New starting compound: Dimethylbenzimidazole => N1-(5-Phospho-alpha-D-ribosyl)-5,6-dimethylbenzimidazole. Nicotinate D-ribonucleotide + Dimethylbenzimidazole <=> Nicotinate + N1-(5-Phospho-alpha-D-ribosyl)-5,6-dimethylbenzimidazole + H+ (R04148, EC 2.4.2.21). Catalysed by nicotinate-nucleotide--dimethylbenzimidazole phosphoribosyltransferase: cobT (CP975_05900), cobT (CP975_09565).
Step 7: N1-(5-Phospho-alpha-D-ribosyl)-5,6-dimethylbenzimidazole => alpha-Ribazole. N1-(5-Phospho-alpha-D-ribosyl)-5,6-dimethylbenzimidazole + H2O <=> alpha-Ribazole + Orthophosphate (R04594, EC 3.1.3.73). Catalysed by ribonuclease H / adenosylcobalamin/alpha-ribazole phosphatase: CP975_10295.
Step 8: Adenosine-GDP-cobinamide + alpha-Ribazole => Cobamide coenzyme. Cobamide coenzyme + GMP <=> Adenosine-GDP-cobinamide + alpha-Ribazole (R05223, EC 2.7.8.26). Catalysed by adenosylcobinamide-GDP ribazoletransferase: CP975_09585.

Riboflavin biosynthesis, plants and bacteria, GTP => riboflavin/FMN/FAD (module M00125, complete in this genome):
Step 1: GTP => 2,5-Diamino-6-(5-phospho-D-ribosylamino)pyrimidin-4(3H)-one. GTP + 4 H2O <=> Formate + 2,5-Diamino-6-(5-phospho-D-ribosylamino)pyrimidin-4(3H)-one + 2 Orthophosphate (R00425, EC 3.5.4.25). Catalysed by 3,4-dihydroxy 2-butanone 4-phosphate synthase / GTP cyclohydrolase II: CP975_05345.
Step 2: 2,5-Diamino-6-(5-phospho-D-ribosylamino)pyrimidin-4(3H)-one => 5-Amino-6-(5'-phosphoribosylamino)uracil. 2,5-Diamino-6-(5-phospho-D-ribosylamino)pyrimidin-4(3H)-one + H2O <=> 5-Amino-6-(5'-phosphoribosylamino)uracil + Ammonia (R03459, EC 3.5.4.26). Catalysed by diaminohydroxyphosphoribosylaminopyrimidine deaminase / 5-amino-6-(5-phosphoribosylamino)uracil reductase: ribD (CP975_05360).
Step 3: 5-Amino-6-(5'-phosphoribosylamino)uracil => 5-Amino-6-(5'-phospho-D-ribitylamino)uracil. 5-Amino-6-(5'-phospho-D-ribitylamino)uracil + NADP+ <=> 5-Amino-6-(5'-phosphoribosylamino)uracil + NADPH + H+ (R03458, EC 1.1.1.193). Catalysed by diaminohydroxyphosphoribosylaminopyrimidine deaminase / 5-amino-6-(5-phosphoribosylamino)uracil reductase: ribD.
Step 4: 5-Amino-6-(5'-phospho-D-ribitylamino)uracil => 5-Amino-6-(1-D-ribitylamino)uracil. 5-Amino-6-(5'-phospho-D-ribitylamino)uracil + H2O <=> 5-Amino-6-(1-D-ribitylamino)uracil + Orthophosphate (R07280, EC 3.1.3.104). Catalysed by FMN hydrolase / 5-amino-6-(5-phospho-D-ribitylamino)uracil phosphatase: CP975_04380.
Step 5: New starting compound: D-Ribulose 5-phosphate => L-3,4-Dihydroxybutan-2-one 4-phosphate. D-Ribulose 5-phosphate <=> L-3,4-Dihydroxybutan-2-one 4-phosphate + Formate (R07281, EC 4.1.99.12). Catalysed by 3,4-dihydroxy 2-butanone 4-phosphate synthase / GTP cyclohydrolase II: CP975_05345.
Step 6: 5-Amino-6-(1-D-ribitylamino)uracil + L-3,4-Dihydroxybutan-2-one 4-phosphate => 6,7-Dimethyl-8-(D-ribityl)lumazine. 5-Amino-6-(1-D-ribitylamino)uracil + L-3,4-Dihydroxybutan-2-one 4-phosphate <=> 6,7-Dimethyl-8-(D-ribityl)lumazine + 2 H2O + Orthophosphate (R04457, EC 2.5.1.78). Catalysed by 6,7-dimethyl-8-ribityllumazine synthase: CP975_05340.
Step 7: 6,7-Dimethyl-8-(D-ribityl)lumazine => Riboflavin. 2 6,7-Dimethyl-8-(D-ribityl)lumazine <=> Riboflavin + 5-Amino-6-(1-D-ribitylamino)uracil (R00066, EC 2.5.1.9). Catalysed by riboflavin synthase: CP975_05355.
Step 8: Riboflavin => FMN. ATP + Riboflavin <=> ADP + FMN (R00549, EC 2.7.1.26). Catalysed by riboflavin kinase / FMN adenylyltransferase: CP975_26310.
Step 9: FMN => FAD. ATP + FMN <=> Diphosphate + FAD (R00161, EC 2.7.7.2). Catalysed by riboflavin kinase / FMN adenylyltransferase: CP975_26310.

Heme biosynthesis, bacteria, glutamyl-tRNA => coproporphyrin III => heme (module M00926, complete in this genome):
Step 1: L-Glutamyl-tRNA(Glu) => (S)-4-Amino-5-oxopentanoate. L-Glutamyl-tRNA(Glu) + NADPH + H+ <=> (S)-4-Amino-5-oxopentanoate + tRNA(Glu) + NADP+ (R04109, EC 1.2.1.70). Catalysed by glutamyl-tRNA reductase: CP975_20050.
Step 2: (S)-4-Amino-5-oxopentanoate => 5-Aminolevulinate. 5-Aminolevulinate <=> (S)-4-Amino-5-oxopentanoate (R02272, EC 5.4.3.8). Catalysed by glutamate-1-semialdehyde 2,1-aminomutase: CP975_03270, hemL (CP975_20160).
Step 3: 5-Aminolevulinate => Porphobilinogen. 2 5-Aminolevulinate <=> Porphobilinogen + 2 H2O (R00036, EC 4.2.1.24). Catalysed by porphobilinogen synthase: hemB (CP975_20065).
Step 4: Porphobilinogen => Hydroxymethylbilane. 4 Porphobilinogen + H2O <=> Hydroxymethylbilane + 4 Ammonia (R00084, EC 2.5.1.61). Catalysed by hydroxymethylbilane synthase: CP975_20055, hemC (CP975_32790).
Step 5: Hydroxymethylbilane => Uroporphyrinogen III. Hydroxymethylbilane <=> Uroporphyrinogen III + H2O (R03165, EC 4.2.1.75). Catalysed by uroporphyrinogen-III synthase: CP975_13355; uroporphyrinogen III methyltransferase / synthase: CP975_20060.
Step 6: Uroporphyrinogen III => Coproporphyrinogen III. Uroporphyrinogen III <=> Coproporphyrinogen III + 4 CO2 (R03197, EC 4.1.1.37). Catalysed by uroporphyrinogen decarboxylase: hemE (CP975_28025).
Step 7: Coproporphyrinogen III => Coproporphyrin III. Coproporphyrinogen III + 3 Oxygen <=> Coproporphyrin III + 3 Hydrogen peroxide (R04178, EC 1.3.3.15). Catalysed by protoporphyrinogen/coproporphyrinogen III oxidase: hemG (CP975_28045).
Step 8: Coproporphyrin III => Fe-coproporphyrin III. Fe-coproporphyrin III + 2 H+ <=> Coproporphyrin III + Fe2+ (R11329, EC 4.99.1.9). Catalysed by protoporphyrin/coproporphyrin ferrochelatase: CP975_27015.
Step 9: Fe-coproporphyrin III => Heme. Fe-coproporphyrin III + 2 Hydrogen peroxide <=> Heme + 2 CO2 + 4 H2O (R11522, EC 1.3.98.5). Catalysed by hydrogen peroxide-dependent heme synthase: CP975_28050.

Siroheme biosynthesis, glutamyl-tRNA => siroheme (module M00846, complete in this genome):
Step 1: L-Glutamyl-tRNA(Glu) => (S)-4-Amino-5-oxopentanoate. Reaction R04109 (CP975_20050), as in step 1 of module M00926.
Step 2: (S)-4-Amino-5-oxopentanoate => 5-Aminolevulinate. Reaction R02272 (CP975_03270, hemL), as in step 2 of module M00926.
Step 3: 5-Aminolevulinate => Porphobilinogen. Reaction R00036 (hemB), as in step 3 of module M00926.
Step 4: Porphobilinogen => Hydroxymethylbilane. Reaction R00084 (CP975_20055, hemC), as in step 4 of module M00926.
Step 5: Hydroxymethylbilane => Uroporphyrinogen III. Reaction R03165 (CP975_13355, CP975_20060), as in step 5 of module M00926.
Step 6: Uroporphyrinogen III => Precorrin 2. 2 S-Adenosyl-L-methionine + Uroporphyrinogen III <=> 2 S-Adenosyl-L-homocysteine + Precorrin 2 (R03194, EC 2.1.1.107). Catalysed by uroporphyrin-III C-methyltransferase / precorrin-2 dehydrogenase / sirohydrochlorin ferrochelatase: cobA (CP975_05895), cobA (CP975_34370); uroporphyrinogen III methyltransferase / synthase: CP975_20060.
Step 7: Precorrin 2 => Sirohydrochlorin. Precorrin 2 + NAD+ <=> Sirohydrochlorin + NADH + H+ (R03947, EC 1.3.1.76). Catalysed by uroporphyrin-III C-methyltransferase / precorrin-2 dehydrogenase / sirohydrochlorin ferrochelatase: cobA.
Step 8: Sirohydrochlorin => Siroheme. Siroheme + 2 H+ <=> Fe2+ + Sirohydrochlorin (R02864, EC 4.99.1.4). Catalysed by uroporphyrin-III C-methyltransferase / precorrin-2 dehydrogenase / sirohydrochlorin ferrochelatase: cobA.

Menaquinone biosynthesis, futalosine pathway (module M00930, complete in this genome):
Step 1: Chorismate => 3-[(1-Carboxyvinyl)oxy]benzoate. Chorismate <=> 3-[(1-Carboxyvinyl)oxy]benzoate + H2O (R10666, EC 4.2.1.151). Catalysed by chorismate dehydratase: CP975_20340.
Step 2: 3-[(1-Carboxyvinyl)oxy]benzoate => 6-Amino-6-deoxyfutalosine. S-Adenosyl-L-methionine + 3-[(1-Carboxyvinyl)oxy]benzoate + H2O <=> 6-Amino-6-deoxyfutalosine + L-Methionine + HCO3- (R10667, EC 2.5.1.120). Catalysed by aminodeoxyfutalosine synthase: mqnE (CP975_20240).
Step 3: 6-Amino-6-deoxyfutalosine => Futalosine. 6-Amino-6-deoxyfutalosine + H2O <=> Futalosine + Ammonia (R10695, EC 3.5.4.40). Catalysed by aminodeoxyfutalosine deaminase: CP975_26140.
Step 4: Futalosine => Dehypoxanthine futalosine. Futalosine + H2O <=> Dehypoxanthine futalosine + Hypoxanthine (R08587, EC 3.2.2.26). Catalysed by futalosine hydrolase: CP975_15595.
Step 5: Dehypoxanthine futalosine => Cyclic dehypoxanthine futalosine. Dehypoxanthine futalosine + S-Adenosyl-L-methionine <=> Cyclic dehypoxanthine futalosine + 5'-Deoxyadenosine + L-Methionine (R08588, EC 1.21.98.1). Catalysed by cyclic dehypoxanthinyl futalosine synthase: mqnC (CP975_20470).
Step 6: Cyclic dehypoxanthine futalosine => 1,4-Dihydroxy-6-naphthoate. Cyclic dehypoxanthine futalosine <=> 1,4-Dihydroxy-6-naphthoate + Glycerone (R08589, EC 4.1.99.29). Catalysed by 5,8-dihydroxy-2-naphthoate synthase: CP975_15600.

Pyrimidine ribonucleotide biosynthesis, UMP => UDP/UTP,CDP/CTP (module M00052, complete in this genome):
Step 1: UMP <=> UDP. ATP + UMP <=> ADP + UDP (R00158, EC 2.7.4.22). Catalysed by uridylate kinase: CP975_25925.
Step 2: UDP <=> UTP. ATP + UDP <=> ADP + UTP (R00156, EC 2.7.4.6). Catalysed by nucleoside-diphosphate kinase: CP975_11815.
Step 3: UTP => CTP. ATP + UTP + Ammonia <=> ADP + Orthophosphate + CTP (R00571, EC 6.3.4.2). Catalysed by CTP synthase: CP975_07365. Alternatively: ATP + UTP + L-Glutamine + H2O <=> ADP + Orthophosphate + CTP + L-Glutamate (R00573, EC 6.3.4.2). Catalysed by CTP synthase: CP975_07365.
Step 4: CTP <=> CDP. ATP + CDP <=> ADP + CTP (R00570, EC 2.7.4.6). Catalysed by nucleoside-diphosphate kinase: CP975_11815.

NAD biosynthesis, aspartate => quinolinate => NAD (module M00115, complete in this genome):
Step 1: L-Aspartate => Iminoaspartate. L-Aspartate + Oxygen <=> Iminoaspartate + Hydrogen peroxide (R00481, EC 1.4.3.16). Catalysed by L-aspartate oxidase: CP975_19775.
Step 2: Iminoaspartate => Quinolinate. Quinolinate + 2 H2O + Orthophosphate <=> Iminoaspartate + Glycerone phosphate (R04292, EC 2.5.1.72). Catalysed by quinolinate synthase: nadA (CP975_09510).
Step 3: Quinolinate => Nicotinate D-ribonucleotide. Nicotinate D-ribonucleotide + Diphosphate + CO2 <=> Quinolinate + 5-Phospho-alpha-D-ribose 1-diphosphate (R03348, EC 2.4.2.19). Catalysed by nicotinate-nucleotide pyrophosphorylase (carboxylating): CP975_19780.
Step 4: Nicotinate D-ribonucleotide => Deamino-NAD+. ATP + Nicotinate D-ribonucleotide <=> Diphosphate + Deamino-NAD+ (R03005, EC 2.7.7.18). Catalysed by nicotinate-nucleotide adenylyltransferase: CP975_11695.
Step 5: Deamino-NAD+ => NAD+. ATP + Deamino-NAD+ + L-Glutamine + H2O <=> AMP + Diphosphate + NAD+ + L-Glutamate (R00257, EC 6.3.5.1). Catalysed by NAD+ synthase (glutamine-hydrolysing): CP975_09935.

Coenzyme A biosynthesis, pantothenate => CoA (module M00120, complete in this genome):
Step 1: Pantothenate => D-4'-Phosphopantothenate. ATP + Pantothenate <=> ADP + D-4'-Phosphopantothenate (R03018, EC 2.7.1.33). Catalysed by type I pantothenate kinase: CP975_21180; type III pantothenate kinase: CP975_19785.
Step 2: D-4'-Phosphopantothenate => (R)-4'-Phosphopantothenoyl-L-cysteine. CTP + D-4'-Phosphopantothenate + L-Cysteine <=> CMP + Diphosphate + (R)-4'-Phosphopantothenoyl-L-cysteine (R04231, EC 6.3.2.5). Catalysed by phosphopantothenoylcysteine decarboxylase / phosphopantothenate---cysteine ligase: coaBC (CP975_05475).
Step 3: (R)-4'-Phosphopantothenoyl-L-cysteine => Pantetheine 4'-phosphate. (R)-4'-Phosphopantothenoyl-L-cysteine <=> Pantetheine 4'-phosphate + CO2 (R03269, EC 4.1.1.36). Catalysed by phosphopantothenoylcysteine decarboxylase / phosphopantothenate---cysteine ligase: coaBC.
Step 4: Pantetheine 4'-phosphate => Dephospho-CoA. ATP + Pantetheine 4'-phosphate <=> Diphosphate + Dephospho-CoA (R03035, EC 2.7.7.3). Catalysed by pantetheine-phosphate adenylyltransferase: CP975_25710.
Step 5: Dephospho-CoA => CoA. ATP + Dephospho-CoA <=> ADP + CoA (R00130, EC 2.7.1.24). Catalysed by dephospho-CoA kinase: CP975_08590.

Biotin biosynthesis, pimeloyl-ACP/CoA => biotin (module M00123, complete in this genome):
Step 1: Pimeloyl-[acyl-carrier protein] => 8-Amino-7-oxononanoate. Pimeloyl-[acyl-carrier protein] + L-Alanine <=> 8-Amino-7-oxononanoate + Acyl-carrier protein + CO2 (R10124, EC 2.3.1.47). Catalysed by 8-amino-7-oxononanoate synthase: CP975_01830, CP975_02575.
Step 2: New starting compound: Pimeloyl-CoA => 8-Amino-7-oxononanoate. Pimeloyl-CoA + L-Alanine <=> 8-Amino-7-oxononanoate + CoA + CO2 (R03210, EC 2.3.1.47). Catalysed by 8-amino-7-oxononanoate synthase: CP975_01830, CP975_02575.
Step 3: 8-Amino-7-oxononanoate => 7,8-Diaminononanoate. S-Adenosyl-L-methionine + 8-Amino-7-oxononanoate <=> S-Adenosyl-4-methylthio-2-oxobutanoate + 7,8-Diaminononanoate (R03231, EC 2.6.1.62). Catalysed by adenosylmethionine---8-amino-7-oxononanoate aminotransferase: CP975_01840.
Step 4: 7,8-Diaminononanoate => Dethiobiotin. ATP + 7,8-Diaminononanoate + CO2 <=> ADP + Orthophosphate + Dethiobiotin (R03182, EC 6.3.3.3). Catalysed by dethiobiotin synthetase: bioD (CP975_01845).
Step 5: Dethiobiotin => Biotin. Dethiobiotin + Sulfur donor + 2 S-Adenosyl-L-methionine + 2 e- + 2 H+ <=> Biotin + 2 L-Methionine + 2 5'-Deoxyadenosine (R01078, EC 2.8.1.6). Catalysed by biotin synthase: bioB (CP975_01835).

Adenine ribonucleotide biosynthesis, IMP => ADP,ATP (module M00049, complete in this genome):
Step 1: IMP => N6-(1,2-Dicarboxyethyl)-AMP. GTP + IMP + L-Aspartate <=> GDP + Orthophosphate + N6-(1,2-Dicarboxyethyl)-AMP (R01135, EC 6.3.4.4). Catalysed by adenylosuccinate synthase: CP975_18630.
Step 2: N6-(1,2-Dicarboxyethyl)-AMP => AMP. N6-(1,2-Dicarboxyethyl)-AMP <=> Fumarate + AMP (R01083, EC 4.3.2.2). Catalysed by adenylosuccinate lyase: CP975_01895.
Step 3: AMP => ADP. ATP + AMP <=> 2 ADP (R00127, EC 2.7.4.3). Catalysed by adenylate kinase: CP975_21105.
Step 4: ADP => ATP. ATP + NDP <=> ADP + Nucleoside triphosphate (R00331, EC 2.7.4.6). Catalysed by nucleoside-diphosphate kinase: CP975_11815.

Lipoic acid biosynthesis, plants and bacteria, octanoyl-ACP => dihydrolipoyl-E2/H (module M00881, complete in this genome):
Step 1: Octanoyl-[acp] => [Lipoyl-carrier protein E2]-N6-octanoyl-L-lysine. Octanoyl-[acp] + Lipoyl-carrier protein E2 <=> [Lipoyl-carrier protein E2]-N6-octanoyl-L-lysine + Acyl-carrier protein (R12427, EC 2.3.1.181). Catalysed by lipoyl(octanoyl) transferase: lipB (CP975_09655).
Step 2: [Lipoyl-carrier protein E2]-N6-octanoyl-L-lysine => Enzyme N6-(dihydrolipoyl)lysine. [Lipoyl-carrier protein E2]-N6-octanoyl-L-lysine + [Fe-S] cluster scaffold protein carrying a [4Fe-4S]2+ cluster + 2 S-Adenosyl-L-methionine + 2 Reduced [2Fe-2S] ferredoxin + 8 H+ <=> Enzyme N6-(dihydrolipoyl)lysine + [Fe-S] cluster scaffold protein + 2 Hydrogen sulfide + 4 Fe2+ + 2 L-Methionine + 2 5'-Deoxyadenosine + 2 Oxidized [2Fe-2S] ferredoxin (R12423, EC 2.8.1.8). Catalysed by lipoyl synthase: CP975_09660.
Step 3: From the substrate of step 1: Octanoyl-[acp] => [Glycine cleavage system H]-N6-octanoyl-L-lysine. Octanoyl-[acp] + Glycine cleavage system H <=> [Glycine cleavage system H]-N6-octanoyl-L-lysine + Acyl-carrier protein (R12428, EC 2.3.1.181). Catalysed by lipoyl(octanoyl) transferase: lipB.
Step 4: [Glycine cleavage system H]-N6-octanoyl-L-lysine => Dihydrolipoylprotein. [Glycine cleavage system H]-N6-octanoyl-L-lysine + [Fe-S] cluster scaffold protein carrying a [4Fe-4S]2+ cluster + 2 S-Adenosyl-L-methionine + 2 Reduced [2Fe-2S] ferredoxin + 8 H+ <=> Dihydrolipoylprotein + [Fe-S] cluster scaffold protein + 2 Hydrogen sulfide + 4 Fe2+ + 2 L-Methionine + 2 5'-Deoxyadenosine + 2 Oxidized [2Fe-2S] ferredoxin (R12424, EC 2.8.1.8). Catalysed by lipoyl synthase: CP975_09660.

Heme biosynthesis, plants and bacteria, glutamate => heme (module M00121, partly present):
Step 1: L-Glutamate => L-Glutamyl-tRNA(Glu). tRNA(Glu) + L-Glutamate + ATP <=> L-Glutamyl-tRNA(Glu) + Diphosphate + AMP (R05578, EC 6.1.1.17). Catalysed by glutamyl-tRNA synthetase: CP975_25570.
Step 2: L-Glutamyl-tRNA(Glu) => (S)-4-Amino-5-oxopentanoate. Reaction R04109 (CP975_20050), as in step 1 of module M00926.
Step 3: (S)-4-Amino-5-oxopentanoate => 5-Aminolevulinate. Reaction R02272 (CP975_03270, hemL), as in step 2 of module M00926.
Step 4: 5-Aminolevulinate => Porphobilinogen. Reaction R00036 (hemB), as in step 3 of module M00926.
Step 5: Porphobilinogen => Hydroxymethylbilane. Reaction R00084 (CP975_20055, hemC), as in step 4 of module M00926.
Step 6: Hydroxymethylbilane => Uroporphyrinogen III. Reaction R03165 (CP975_13355, CP975_20060), as in step 5 of module M00926.
Step 7: Uroporphyrinogen III => Coproporphyrinogen III. Reaction R03197 (hemE), as in step 6 of module M00926.
Step 8: Coproporphyrinogen III => Protoporphyrinogen IX. Reaction R03220 or R06895. No gene is listed for this step.
Step 9: Protoporphyrinogen IX => Protoporphyrin. Protoporphyrinogen IX + 3 Oxygen <=> Protoporphyrin + 3 Hydrogen peroxide (R03222, EC 1.3.3.4). Catalysed by protoporphyrinogen/coproporphyrinogen III oxidase: hemG.
Step 10: Protoporphyrin => Heme. Protoporphyrin + Fe2+ <=> Heme + 2 H+ (R00310, EC 4.98.1.1). Catalysed by protoporphyrin/coproporphyrin ferrochelatase: CP975_27015.

Cobalamin biosynthesis, aerobic, uroporphyrinogen III => precorrin 2 => cobyrinate a,c-diamide (module M00925, partly present):
Step 1: Uroporphyrinogen III => Precorrin 2. Reaction R03194 (cobA, CP975_20060), as in step 6 of module M00846.
Step 2: Precorrin 2 => Precorrin 3A. Reaction R03948. No gene is listed for this step.
Step 3: Precorrin 3A => Precorrin 3B. Precorrin 3A + Oxygen + NADH + H+ <=> Precorrin 3B + NAD+ + H2O (R05217, EC 1.14.13.83). Catalysed by precorrin-3B synthase: CP975_27580.
Step 4: Precorrin 3B => Precorrin 4. Reaction R05180. No gene is listed for this step.
Step 5: Precorrin 4 => Precorrin 5. S-Adenosyl-L-methionine + Precorrin 4 <=> S-Adenosyl-L-homocysteine + Precorrin 5 (R05181, EC 2.1.1.133). Catalysed by precorrin-4/cobalt-precorrin-4 C11-methyltransferase: cobM (CP975_27605), CP975_34365.
Step 6: Precorrin 5 => Precorrin 6X. Reaction R05219. No gene is listed for this step.
Step 7: Precorrin 6X => Precorrin 6Y. Precorrin 6Y + NADP+ <=> Precorrin 6X + NADPH + H+ (R05150, EC 1.3.1.54). Catalysed by precorrin-6A/cobalt-precorrin-6A reductase: CP975_27595.
Step 8: Precorrin 6Y => Precorrin 8X. 2 S-Adenosyl-L-methionine + Precorrin 6Y <=> 2 S-Adenosyl-L-homocysteine + Precorrin 8X + CO2 (R05149, EC 2.1.1.132). Catalysed by precorrin-6B C5,15-methyltransferase / cobalt-precorrin-6B C5,C15-methyltransferase: cbiE (CP975_05905), CP975_27610.
Step 9: Precorrin 8X <=> Hydrogenobyrinate (R05177, EC 5.4.99.61). Catalysed by precorrin-8X/cobalt-precorrin-8 methylmutase: CP975_27585.
Step 10: Hydrogenobyrinate => Hydrogenobyrinate a,c diamide. Hydrogenobyrinate + 2 L-Glutamine + 2 ATP + 2 H2O <=> Hydrogenobyrinate a,c diamide + 2 Orthophosphate + 2 L-Glutamate + 2 ADP (R05224, EC 6.3.5.9). Catalysed by cobyrinic acid a,c-diamide synthase: CP975_07825.
Step 11: Hydrogenobyrinate a,c diamide => Cob(II)yrinate a,c diamide. Hydrogenobyrinate a,c diamide + Cobalt ion + ATP + H2O <=> Cob(II)yrinate a,c diamide + Orthophosphate + ADP + H+ (R05227, EC 6.6.1.2). Catalysed by cobaltochelatase CobN: cobN (CP975_27575).

De novo pyrimidine biosynthesis, glutamine (+ PRPP) => UMP (module M00051, partly present):
Step 1: L-Glutamine => Carbamoyl phosphate. 2 ATP + L-Glutamine + HCO3- + H2O <=> 2 ADP + Orthophosphate + L-Glutamate + Carbamoyl phosphate (R00575, EC 6.3.5.5). Catalysed by carbamoyl-phosphate synthase large subunit: CP975_05505; carbamoyl-phosphate synthase small subunit: CP975_05510.
Step 2: Carbamoyl phosphate => N-Carbamoyl-L-aspartate. Carbamoyl phosphate + L-Aspartate <=> Orthophosphate + N-Carbamoyl-L-aspartate (R01397, EC 2.1.3.2). Catalysed by aspartate carbamoyltransferase catalytic subunit: CP975_05525.
Step 3: N-Carbamoyl-L-aspartate => (S)-Dihydroorotate. (S)-Dihydroorotate + H2O <=> N-Carbamoyl-L-aspartate (R01993, EC 3.5.2.3). Catalysed by dihydroorotase: CP975_05520.
Step 4: (S)-Dihydroorotate => Orotate. (S)-Dihydroorotate + Quinone <=> Orotate + Hydroquinone (R01868, EC 1.3.5.2). Catalysed by dihydroorotate dehydrogenase: CP975_05500.
Step 5: Orotate + 5-Phospho-alpha-D-ribose 1-diphosphate => Orotidine 5'-phosphate. Orotidine 5'-phosphate + Diphosphate <=> Orotate + 5-Phospho-alpha-D-ribose 1-diphosphate (R01870, EC 2.4.2.10). Catalysed by orotate phosphoribosyltransferase: CP975_18555.
Step 6: Orotidine 5'-phosphate => UMP. Orotidine 5'-phosphate <=> UMP + CO2 (R00965, EC 4.1.1.23). Catalysed by orotidine-5'-phosphate decarboxylase: pyrF (CP975_05495).

Pimeloyl-ACP biosynthesis, BioC-BioH pathway, malonyl-ACP => pimeloyl-ACP (module M00572, partly present):
Step 1: Malonyl-[acyl-carrier protein] => Malonyl-[acp] methyl ester. Reaction R09543. No gene is listed for this step.
